Purine metabolism in an organism or community that the file does not name
Subsystem of SRR9206274.asm1 (Gibbons-Lab/2021_microbiome_course_data), a genome-scale metabolic model of an organism or community that the file does not name. It holds 10 reactions and 7 genes.
The model file names no subsystems; reactions are grouped by the subsystem or pathway that their identifiers have in BiGG, VMH, KEGG or MetaCyc, so a group may be only a fragment of its pathway.

reaction | equation | compartment | EC | gene rule | PMID
AGPOP: DGTP:pyruvate 2-O-phosphotransferase, cytosol | DGDP + H+ + Phosphoenolpyruvate => DGTP + Pyruvate | cytosol | 2.7.1.40 | k141_109_128 | -
ANTDR | ATP + Reduced FMN => DATP + FMN C17H19N4O9P + H2O | cytosol | - | k141_131_163 | -
AP3S | ADP + ATP + 4 H+ => P1,P3-Bis(5-adenosyl) triphosphate + Diphosphate | cytosol | - | k141_131_276 | -
TPHAP | H2O + P1,P3-Bis(5-adenosyl) triphosphate => ADP + AMP + 5 H+ | cytosol | - | - | -
DGNSK: Deoxyguanosine kinase | ATP + Deoxyguanosine => ADP + DGMP + H+ | cytosol | 2.7.1.113, 2.7.1.145, 2.7.1.74 | k141_131_178 | -
GDPDPKE | ATP + GTP + 6 H+ => AMP + PppGpp | cytosol | - | k141_33_48 | -
PPGPPDPE | H2O + PppGpp => GTP + 7 H+ + Diphosphate | cytosol | - | k141_33_48 | -
NDPK9: Nucleoside diphosphate kinase  ATPIDP | ATP + IDP <=> ADP + ITP | cytosol | 2.7.4.6 | k141_130_9 or k141_79_10 | -
RNTR2_2 | Reduced FMN + GTP => DGTP + FMN C17H19N4O9P + H2O | cytosol | - | k141_131_163 | -
r0280: DATP:pyruvate O2-phosphotransferase Purine metabolism EC:2.7.1.40 | DADP + H+ + Phosphoenolpyruvate => DATP + Pyruvate | cytosol | 2.7.1.40 | k141_109_128 | -